One subsystem of model_w_kdg_ex (C-CoMP-STC/GEM-mit1002), a genome-scale metabolic model of an organism or community that the file does not name: 5 reactions and 6 genes.
The model file names no subsystems; reactions are grouped by the subsystem or pathway that their identifiers have in BiGG, VMH, KEGG or MetaCyc, so a group may be only a fragment of its pathway.

reaction | equation | compartment | EC | gene rule | PMID
L-aspartate 1-carboxy-lyase (beta-alanine-forming) | L-Aspartate + H+ → CO2 + beta-Alanine | cytosol | 4.1.1.11, 4.1.1.15 | panP [WP_014977595.1] | -
3-aminopropanal:NAD+ oxidoreductase | NADH + 2 H+ + beta-Alanine ⇌ H2O + NAD + 3-Aminopropanal | cytosol | 1.2.1.3, 1.2.1.-, 1.2.1.5, 1.2.1.19 | betB [WP_014950281.1] or G_WP_049588355.1 [WP_049588355.1] | -
(R)-Pantoate:beta-alanine ligase (AMP-forming) | ATP + beta-Alanine + Pantoate → PPi + AMP + 2 H+ + PAN | cytosol | 6.3.2.1 | G_WP_049588997.1 [WP_049588997.1] | -
beta-alanine:2-oxoglutarate aminotransferase | 2-Oxoglutarate + beta-Alanine ⇌ L-Glutamate + 3-Oxopropanoate | cytosol | 2.6.1.55, 2.6.1.19 | argD [WP_049588781.1] | -
3-Oxopropanoate:NAD+ oxidoreductase (decarboxylating, CoA-acetylating) | NAD + CoA + 3-Oxopropanoate ⇌ NADH + CO2 + Acetyl-CoA | cytosol | 1.2.1.27, 1.2.1.18 | aldh6A1 [WP_020744244.1] | -

Genes: aldh6A1, betB, G_WP_049588355.1, G_WP_049588997.1, panP, argD

Subsystem: beta-Alanine metabolism